Protein processing in endoplasmic reticulum - Rhodococcus sp. WAY2
KEGG pathway rhwy04141
Organism: Rhodococcus sp. WAY2 (Prokaryotes > Bacteria > Actinomycetota > Rhodococcus)
Genes are placed on KEGG's reference pathway by orthology. The organism may not use every step.
Only part of this genome's gene assignments is listed here.
Class: Genetic Information Processing > Folding, sorting and degradation

[Genes]
* GFS60_05809: putative heat shock protein [K13993]
